arsenate detoxification I in an organism or community that the file does not name
Subsystem of output_orthofinder_from_HS (PaulineGHG/aucomana), a genome-scale metabolic model of an organism or community that the file does not name. It holds 3 reactions and 4 genes.

1. phosphate ABC transporter, ATP-binding protein
   ATP [cytosol] + H2O [cytosol] + arsenate [extracellular] -> arsenate [cytosol] + ADP [cytosol] + phosphate [cytosol] + H+ [cytosol]
   Genes: ECIAI1_3905

2. arsenate reductase
   arsenate + glutathione + a glutaredoxin dithiol + 2 H+ -> arsenous acid + a [glutaredoxin]-glutathione disulfide + H2O  (cytosol)
   Genes: (ECIAI1_3650) or (ECIAI1_2547)

3. arsenical pump membrane protein
   ATP [cytosol] + an arsenite-[ArsD arsenite metallochaperone] complex [cytosol] + 4 H2O [cytosol] -> ADP [cytosol] + phosphate [cytosol] + arsenous acid [extracellular] + an [ArsD arsenite metallochaperone] [cytosol] + H+ [cytosol]
   Genes: ECIAI1_3649

Genes: ECIAI1_3905, ECIAI1_3649, ECIAI1_3650, ECIAI1_2547